A KEGG organism pathway
Organism: Sinorhizobium meliloti 2011 (Prokaryotes > Bacteria > Alphaproteobacteria > Sinorhizobium)
The steps and any description are KEGG's general ones. This genome's genes are matched to them by orthology.

## Genes
* lacZ1 (SM2011_b21655): Beta-galactosidase [K01190; EC 3.2.1.23]
* hexA (SM2011_b21160): Beta-N-acetylhexosaminidase [K12373; EC 3.2.1.52]
* manB (SM2011_c04255): Putative beta-mannosidase [K01192; EC 3.2.1.25]

This pathway is Other glycan degradation - Sinorhizobium meliloti 2011.
KEGG pathway smel00511
Class: Metabolism > Glycan biosynthesis and metabolism
